Keratan sulfate degradation in Homo sapiens
Subsystem of Generic genome-scale metabolic model of Homo sapiens (lalith747/se23ucab012-imat-metabolic-pipeline), a genome-scale metabolic model of Homo sapiens. It holds 76 reactions and 13 genes.

1. alpha-L-fucosidase (keratan sulfate I), EC 3.2.1.51
   H2O + keratan sulfate I → 6-deoxy-L-galactose + keratan sulfate I, degradation product 1  (extracellular)
   Genes: FUCA2 or FUCA1

2. alpha-L-fucosidase (keratan sulfate I), EC 3.2.1.51
   H2O + keratan sulfate I → 6-deoxy-L-galactose + keratan sulfate I, degradation product 1  (lysosome)
   Genes: FUCA2 or FUCA1

3. aspartylglucosaminidase (keratan sulfate I, degradation product 1), EC 3.5.1.26
   H2O + keratan sulfate I, degradation product 1 → [protein]-L-asparagine + keratan sulfate I, degradation product 2  (lysosome)
   Genes: AGA

4. endo-beta-N-acetylglucosaminidase (keratan sulfate I, degradation product 2), EC 3.2.1.96
   H2O + keratan sulfate I, degradation product 2 → keratan sulfate I, degradation product 3 + N-acetylglucosamine  (lysosome)
   Genes: ENGASE

5. N-acetylgalactosamine-6-sulfatase (keratan sulfate I, degradation product 3), EC 3.1.6.4, 3.2.1.18, 3.2.1.23, 3.4.16.5
   H2O + keratan sulfate I, degradation product 3 → keratan sulfate I, degradation product 4 + N-acetylneuraminate  (lysosome)
   Genes: CTSA and GALNS and GLB1 and NEU1

6. N-acetylgalactosamine-6-sulfatase (keratan sulfate I, degradation product 4), EC 3.1.6.4, 3.2.1.18, 3.2.1.23, 3.4.16.5
   H2O + keratan sulfate I, degradation product 4 → H+ + keratan sulfate I, degradation product 5 + sulfate  (lysosome)
   Genes: CTSA and GALNS and GLB1 and NEU1

7. N-acetylgalactosamine-6-sulfatase (keratan sulfate I, degradation product 5), EC 3.1.6.4, 3.2.1.18, 3.2.1.23, 3.4.16.5
   2 H2O + keratan sulfate I, degradation product 5 → 2 galactose + keratan sulfate I, degradation product 6  (lysosome)
   Genes: CTSA and GALNS and GLB1 and NEU1

8. glucosamine (N-acetyl)-6-sulfatase (keratan sulfate I, degradation product 6), EC 3.1.6.14
   H2O + keratan sulfate I, degradation product 6 → H+ + keratan sulfate I, degradation product 7 + sulfate  (lysosome)
   Genes: GNS

9. beta-N-acetylhexosaminidase (keratan sulfate I, degradation product 7), EC 3.2.1.52
   2 H2O + keratan sulfate I, degradation product 7 → keratan sulfate I, degradation product 8 + 2 N-acetylglucosamine  (lysosome)
   Genes: HEXB or HEXD or HEXA

10. N-acetylgalactosamine-6-sulfatase (keratan sulfate I, degradation product 8), EC 3.1.6.4, 3.2.1.18, 3.2.1.23, 3.4.16.5
   H2O + keratan sulfate I, degradation product 8 → galactose + keratan sulfate I, degradation product 9  (lysosome)
   Genes: CTSA and GALNS and GLB1 and NEU1

11. glucosamine (N-acetyl)-6-sulfatase (keratan sulfate I, degradation product 9), EC 3.1.6.14
   H2O + keratan sulfate I, degradation product 9 → H+ + keratan sulfate I, degradation product 10 + sulfate  (lysosome)
   Genes: GNS

12. beta-N-acetylhexosaminidase (keratan sulfate I, degradation product 10), EC 3.2.1.52
   H2O + keratan sulfate I, degradation product 10 → keratan sulfate I, degradation product 11 + N-acetylglucosamine  (lysosome)
   Genes: HEXB or HEXD or HEXA

13. N-acetylgalactosamine-6-sulfatase (keratan sulfate I, degradation product 11), EC 3.1.6.4, 3.2.1.18, 3.2.1.23, 3.4.16.5
   H2O + keratan sulfate I, degradation product 11 → galactose + keratan sulfate I, degradation product 12  (lysosome)
   Genes: CTSA and GALNS and GLB1 and NEU1

14. glucosamine (N-acetyl)-6-sulfatase (keratan sulfate I, degradation product 12), EC 3.1.6.14
   H2O + keratan sulfate I, degradation product 12 → H+ + keratan sulfate I, degradation product 13 + sulfate  (lysosome)
   Genes: GNS

15. beta-N-acetylhexosaminidase (keratan sulfate I, degradation product 13), EC 3.2.1.52
   H2O + keratan sulfate I, degradation product 13 → keratan sulfate I, degradation product 14 + N-acetylglucosamine  (lysosome)
   Genes: HEXB or HEXD or HEXA

16. N-acetylgalactosamine-6-sulfatase (keratan sulfate I, degradation product 14), EC 3.1.6.4, 3.2.1.18, 3.2.1.23, 3.4.16.5
   H2O + keratan sulfate I, degradation product 14 → galactose + keratan sulfate I, degradation product 15  (lysosome)
   Genes: CTSA and GALNS and GLB1 and NEU1

17. glucosamine (N-acetyl)-6-sulfatase (keratan sulfate I, degradation product 15), EC 3.1.6.14
   H2O + keratan sulfate I, degradation product 15 → H+ + keratan sulfate I, degradation product 16 + sulfate  (lysosome)
   Genes: GNS

18. beta-N-acetylhexosaminidase (keratan sulfate I, degradation product 16), EC 3.2.1.52
   H2O + keratan sulfate I, degradation product 16 → keratan sulfate I, degradation product 17 + N-acetylglucosamine  (lysosome)
   Genes: HEXB or HEXD or HEXA

19. N-acetylgalactosamine-6-sulfatase (keratan sulfate I, degradation product 17), EC 3.1.6.4, 3.2.1.18, 3.2.1.23, 3.4.16.5
   H2O + keratan sulfate I, degradation product 17 → galactose + keratan sulfate I, degradation product 18  (lysosome)
   Genes: CTSA and GALNS and GLB1 and NEU1

20. glucosamine (N-acetyl)-6-sulfatase (keratan sulfate I, degradation product 18), EC 3.1.6.14
   H2O + keratan sulfate I, degradation product 18 → H+ + keratan sulfate I, degradation product 19 + sulfate  (lysosome)
   Genes: GNS

21. beta-N-acetylhexosaminidase (keratan sulfate I, degradation product 19), EC 3.2.1.52
   H2O + keratan sulfate I, degradation product 19 → keratan sulfate I, degradation product 20 + N-acetylglucosamine  (lysosome)
   Genes: HEXB or HEXD or HEXA

22. N-acetylgalactosamine-6-sulfatase (keratan sulfate I, degradation product 20), EC 3.1.6.4, 3.2.1.18, 3.2.1.23, 3.4.16.5
   H2O + keratan sulfate I, degradation product 20 → galactose + keratan sulfate I, degradation product 21  (lysosome)
   Genes: CTSA and GALNS and GLB1 and NEU1

23. glucosamine (N-acetyl)-6-sulfatase (keratan sulfate I, degradation product 21), EC 3.1.6.14
   H2O + keratan sulfate I, degradation product 21 → H+ + keratan sulfate I, degradation product 22 + sulfate  (lysosome)
   Genes: GNS

24. beta-N-acetylhexosaminidase (keratan sulfate I, degradation product 22), EC 3.2.1.52
   H2O + keratan sulfate I, degradation product 22 → keratan sulfate I, degradation product 23 + N-acetylglucosamine  (lysosome)
   Genes: HEXB or HEXD or HEXA

25. N-acetylgalactosamine-6-sulfatase (keratan sulfate I, degradation product 23), EC 3.1.6.4, 3.2.1.18, 3.2.1.23, 3.4.16.5
   H2O + keratan sulfate I, degradation product 23 → galactose + keratan sulfate I, degradation product 24  (lysosome)
   Genes: CTSA and GALNS and GLB1 and NEU1

26. glucosamine (N-acetyl)-6-sulfatase (keratan sulfate I, degradation product 24), EC 3.1.6.14
   H2O + keratan sulfate I, degradation product 24 → H+ + keratan sulfate I, degradation product 25 + sulfate  (lysosome)
   Genes: GNS

27. beta-N-acetylhexosaminidase (keratan sulfate I, degradation product 25), EC 3.2.1.52
   H2O + keratan sulfate I, degradation product 25 → keratan sulfate I, degradation product 26 + N-acetylglucosamine  (lysosome)
   Genes: HEXB or HEXD or HEXA

28. N-acetylgalactosamine-6-sulfatase (keratan sulfate I, degradation product 26), EC 3.1.6.4, 3.2.1.18, 3.2.1.23, 3.4.16.5
   H2O + keratan sulfate I, degradation product 26 → galactose + keratan sulfate I, degradation product 27  (lysosome)
   Genes: CTSA and GALNS and GLB1 and NEU1

29. glucosamine (N-acetyl)-6-sulfatase (keratan sulfate I, degradation product 27), EC 3.1.6.14
   H2O + keratan sulfate I, degradation product 27 → H+ + keratan sulfate I, degradation product 28 + sulfate  (lysosome)
   Genes: GNS

30. beta-N-acetylhexosaminidase (keratan sulfate I, degradation product 28), EC 3.2.1.52
   H2O + keratan sulfate I, degradation product 28 → keratan sulfate I, degradation product 29 + N-acetylglucosamine  (lysosome)
   Genes: HEXB or HEXD or HEXA

31. N-acetylgalactosamine-6-sulfatase (keratan sulfate I, degradation product 29), EC 3.1.6.4, 3.2.1.18, 3.2.1.23, 3.4.16.5
   H2O + keratan sulfate I, degradation product 29 → galactose + keratan sulfate I, degradation product 30  (lysosome)
   Genes: CTSA and GALNS and GLB1 and NEU1

32. glucosamine (N-acetyl)-6-sulfatase (keratan sulfate I, degradation product 30), EC 3.1.6.14
   H2O + keratan sulfate I, degradation product 30 → H+ + keratan sulfate I, degradation product 31 + sulfate  (lysosome)
   Genes: GNS

33. beta-N-acetylhexosaminidase (keratan sulfate I, degradation product 31), EC 3.2.1.52
   H2O + keratan sulfate I, degradation product 31 → keratan sulfate I, degradation product 32 + N-acetylglucosamine  (lysosome)
   Genes: HEXB or HEXD or HEXA

34. N-acetylgalactosamine-6-sulfatase (keratan sulfate I, degradation product 32), EC 3.1.6.4, 3.2.1.18, 3.2.1.23, 3.4.16.5
   H2O + keratan sulfate I, degradation product 32 → galactose + keratan sulfate I, degradation product 33  (lysosome)
   Genes: CTSA and GALNS and GLB1 and NEU1

35. glucosamine (N-acetyl)-6-sulfatase (keratan sulfate I, degradation product 33), EC 3.1.6.14
   H2O + keratan sulfate I, degradation product 33 → H+ + keratan sulfate I, degradation product 34 + sulfate  (lysosome)
   Genes: GNS

36. beta-N-acetylhexosaminidase (keratan sulfate I, degradation product 34), EC 3.2.1.52
   H2O + keratan sulfate I, degradation product 34 → keratan sulfate I, degradation product 35 + N-acetylglucosamine  (lysosome)
   Genes: HEXB or HEXD or HEXA

37. N-acetylgalactosamine-6-sulfatase (keratan sulfate I, degradation product 35), EC 3.1.6.4, 3.2.1.18, 3.2.1.23, 3.4.16.5
   H2O + keratan sulfate I, degradation product 35 → galactose + keratan sulfate I, degradation product 36  (lysosome)
   Genes: CTSA and GALNS and GLB1 and NEU1

38. glucosamine (N-acetyl)-6-sulfatase (keratan sulfate I, degradation product 36), EC 3.1.6.14
   H2O + keratan sulfate I, degradation product 36 → H+ + keratan sulfate I, degradation product 37 + sulfate  (lysosome)
   Genes: GNS

39. beta-N-acetylhexosaminidase (keratan sulfate I, degradation product 37), EC 3.2.1.52
   H2O + keratan sulfate I, degradation product 37 → keratan sulfate I, degradation product 38 + N-acetylglucosamine  (lysosome)
   Genes: HEXB or HEXD or HEXA

40. N-acetylgalactosamine-6-sulfatase (keratan sulfate I, degradation product 38), EC 3.1.6.4, 3.2.1.18, 3.2.1.23, 3.4.16.5
   H2O + keratan sulfate I, degradation product 38 → galactose + keratan sulfate I, degradation product 39  (lysosome)
   Genes: CTSA and GALNS and GLB1 and NEU1

41. beta-N-acetylhexosaminidase (keratan sulfate I, degradation product 39), EC 3.2.1.52
   H2O + keratan sulfate I, degradation product 39 → keratan sulfate I, degradation product 40 + N-acetylglucosamine  (lysosome)
   Genes: HEXB or HEXD or HEXA

42. N-acetylgalactosamine-6-sulfatase (keratan sulfate I, degradation product 40), EC 3.1.6.4, 3.2.1.18, 3.2.1.23, 3.4.16.5
   H2O + keratan sulfate I, degradation product 40 → galactose + keratan sulfate I, degradation product 41  (lysosome)
   Genes: CTSA and GALNS and GLB1 and NEU1

43. beta-N-acetylhexosaminidase (keratan sulfate I, degradation product 41), EC 3.2.1.52
   H2O + keratan sulfate I, degradation product 41 → (alpha-D-mannosyl)2-beta-D-mannosyl-N-acetylglucosamine + N-acetylglucosamine  (lysosome)
   Genes: HEXB or HEXD or HEXA

44. beta-N-acetylhexosaminidase (keratan sulfate I, degradation product 36), EC 3.2.1.52
   2 H2O + keratan sulfate I, degradation product 36 → H+ + keratan sulfate I, degradation product 38 + N-acetylglucosamine + sulfate  (lysosome)
   Genes: HEXB or HEXD or HEXA

45. beta-N-acetylhexosaminidase (keratan sulfate I, degradation product 33), EC 3.2.1.52
   2 H2O + keratan sulfate I, degradation product 33 → H+ + keratan sulfate I, degradation product 35 + N-acetylglucosamine + sulfate  (lysosome)
   Genes: HEXB or HEXD or HEXA

46. beta-N-acetylhexosaminidase (keratan sulfate I, degradation product 30), EC 3.2.1.52
   2 H2O + keratan sulfate I, degradation product 30 → H+ + keratan sulfate I, degradation product 32 + N-acetylglucosamine + sulfate  (lysosome)
   Genes: HEXB or HEXD or HEXA

47. beta-N-acetylhexosaminidase (keratan sulfate I, degradation product 27), EC 3.2.1.52
   2 H2O + keratan sulfate I, degradation product 27 → H+ + keratan sulfate I, degradation product 29 + N-acetylglucosamine + sulfate  (lysosome)
   Genes: HEXB or HEXD or HEXA

48. beta-N-acetylhexosaminidase (keratan sulfate I, degradation product 24), EC 3.2.1.52
   2 H2O + keratan sulfate I, degradation product 24 → H+ + keratan sulfate I, degradation product 26 + N-acetylglucosamine + sulfate  (lysosome)
   Genes: HEXB or HEXD or HEXA

49. beta-N-acetylhexosaminidase (keratan sulfate I, degradation product 21), EC 3.2.1.52
   2 H2O + keratan sulfate I, degradation product 21 → H+ + keratan sulfate I, degradation product 23 + N-acetylglucosamine + sulfate  (lysosome)
   Genes: HEXB or HEXD or HEXA

50. beta-N-acetylhexosaminidase (keratan sulfate I, degradation product 18), EC 3.2.1.52
   2 H2O + keratan sulfate I, degradation product 18 → H+ + keratan sulfate I, degradation product 20 + N-acetylglucosamine + sulfate  (lysosome)
   Genes: HEXB or HEXD or HEXA

51. beta-N-acetylhexosaminidase (keratan sulfate I, degradation product 15), EC 3.2.1.52
   2 H2O + keratan sulfate I, degradation product 15 → H+ + keratan sulfate I, degradation product 17 + N-acetylglucosamine + sulfate  (lysosome)
   Genes: HEXB or HEXD or HEXA

52. beta-N-acetylhexosaminidase (keratan sulfate I, degradation product 12), EC 3.2.1.52
   2 H2O + keratan sulfate I, degradation product 12 → H+ + keratan sulfate I, degradation product 14 + N-acetylglucosamine + sulfate  (lysosome)
   Genes: HEXB or HEXD or HEXA

53. beta-N-acetylhexosaminidase (keratan sulfate I, degradation product 9), EC 3.2.1.52
   2 H2O + keratan sulfate I, degradation product 9 → H+ + keratan sulfate I, degradation product 11 + N-acetylglucosamine + sulfate  (lysosome)
   Genes: HEXB or HEXD or HEXA

54. beta-N-acetylhexosaminidase (keratan sulfate I, degradation product 6), EC 3.2.1.52
   3 H2O + keratan sulfate I, degradation product 6 → H+ + keratan sulfate I, degradation product 8 + 2 N-acetylglucosamine + sulfate  (lysosome)
   Genes: HEXB or HEXD or HEXA

55. N-acetylgalactosamine-6-sulfatase (keratan sulfate II (core 2-linked)), EC 3.1.6.4, 3.2.1.18, 3.2.1.23, 3.4.16.5
   H2O + keratan sulfate II (core 2-linked) → keratan sulfate II (core 2-linked), degradation product 1 + N-acetylneuraminate  (lysosome)
   Genes: CTSA and GALNS and GLB1 and NEU1

56. N-acetylgalactosamine-6-sulfatase, EC 3.1.6.4, 3.2.1.18, 3.2.1.23, 3.4.16.5
   H2O + keratan sulfate II (core 2-linked), degradation product 1 → H+ + keratan sulfate II (core 2-linked), degradation product 2 + sulfate  (lysosome)
   Genes: CTSA and GALNS and GLB1 and NEU1

57. N-acetylgalactosamine-6-sulfatase, EC 3.1.6.4, 3.2.1.18, 3.2.1.23, 3.4.16.5
   2 H2O + keratan sulfate II (core 2-linked), degradation product 2 → 2 galactose + keratan sulfate II (core 2-linked), degradation product 3  (lysosome)
   Genes: CTSA and GALNS and GLB1 and NEU1

58. glucosamine (N-acetyl)-6-sulfatase, EC 3.1.6.14
   H2O + keratan sulfate II (core 2-linked), degradation product 3 → H+ + keratan sulfate II (core 2-linked), degradation product 4 + sulfate  (lysosome)
   Genes: GNS

59. beta-N-acetylhexosaminidase (keratan sulfate II), EC 3.2.1.52
   H2O + keratan sulfate II (core 2-linked), degradation product 4 → keratan sulfate II (core 2-linked), degradation product 5 + N-acetylglucosamine  (lysosome)
   Genes: HEXB or HEXD or HEXA

60. N-acetylgalactosamine-6-sulfatase, EC 3.1.6.4, 3.2.1.18, 3.2.1.23, 3.4.16.5
   H2O + keratan sulfate II (core 2-linked), degradation product 5 → galactose + keratan sulfate II (core 2-linked), degradation product 6  (lysosome)
   Genes: CTSA and GALNS and GLB1 and NEU1

61. beta-N-acetylhexosaminidase (keratan sulfate II), EC 3.2.1.52
   2 H2O + keratan sulfate II (core 2-linked), degradation product 6 → H+ + keratan sulfate II (core 2-linked), degradation product 8 + N-acetylglucosamine + sulfate  (lysosome)
   Genes: HEXB or HEXD or HEXA

62. N-acetylgalactosamine-6-sulfatase, EC 3.1.6.4, 3.2.1.18, 3.2.1.23, 3.4.16.5
   H2O + keratan sulfate II (core 2-linked), degradation product 8 → galactose + keratan sulfate II (core 2-linked), degradation product 9  (lysosome)
   Genes: CTSA and GALNS and GLB1 and NEU1

63. beta-N-acetylhexosaminidase (keratan sulfate II), EC 3.2.1.52
   H2O + keratan sulfate II (core 2-linked), degradation product 9 → F1alpha + N-acetylglucosamine  (lysosome)
   Genes: HEXB or HEXD or HEXA

64. N-acetylgalactosamine-6-sulfatase (F1alpha), EC 3.1.6.4, 3.2.1.18, 3.2.1.23, 3.4.16.5
   F1alpha + H2O → core 6 + galactose  (lysosome)
   Genes: CTSA and GALNS and GLB1 and NEU1

65. core 6 hydrolysis
   core 6 + H2O → N-acetylglucosamine + Tn-antigen  (lysosome)

66. N-Acetylgalactosaminidase, Alpha-, EC 3.2.1.49
   H+ + Tn-antigen + UDP → UDP-N-acetyl-D-galactosamine + Protein-Linked Serine Or Threonine Residue (O-Glycosylation Site)  (lysosome)
   Genes: NAGA
   Evidence: PMID 2174888, 2551294

67. alpha-N-acetylgalactosaminidase (Tn-antigen), EC 3.2.1.49
   H+ + Tn-antigen + UDP → [protein]-L-serine + UDP-N-acetyl-D-galactosamine  (lysosome)
   Genes: NAGA

68. glucosamine (N-acetyl)-6-sulfatase, EC 3.1.6.14
   H2O + keratan sulfate II (core 2-linked), degradation product 6 → H+ + keratan sulfate II (core 2-linked), degradation product 7 + sulfate  (lysosome)
   Genes: GNS

69. beta-N-acetylhexosaminidase (keratan sulfate II), EC 3.2.1.52
   H2O + keratan sulfate II (core 2-linked), degradation product 7 → keratan sulfate II (core 2-linked), degradation product 8 + N-acetylglucosamine  (lysosome)
   Genes: HEXB or HEXD or HEXA

70. beta-N-acetylhexosaminidase (keratan sulfate II), EC 3.2.1.52
   2 H2O + keratan sulfate II (core 2-linked), degradation product 3 → H+ + keratan sulfate II (core 2-linked), degradation product 5 + N-acetylglucosamine + sulfate  (lysosome)
   Genes: HEXB or HEXD or HEXA

71. N-acetylgalactosamine-6-sulfatase (keratan sulfate II (core 4-linked)), EC 3.1.6.4, 3.2.1.18, 3.2.1.23, 3.4.16.5
   H2O + keratan sulfate II (core 4-linked) → keratan sulfate II (core 4-linked), degradation product 1 + N-acetylneuraminate  (lysosome)
   Genes: CTSA and GALNS and GLB1 and NEU1

72. N-acetylgalactosamine-6-sulfatase, EC 3.1.6.4, 3.2.1.18, 3.2.1.23, 3.4.16.5
   H2O + keratan sulfate II (core 4-linked), degradation product 1 → H+ + keratan sulfate II (core 4-linked), degradation product 2 + sulfate  (lysosome)
   Genes: CTSA and GALNS and GLB1 and NEU1

73. N-acetylgalactosamine-6-sulfatase, EC 3.1.6.4, 3.2.1.18, 3.2.1.23, 3.4.16.5
   2 H2O + keratan sulfate II (core 4-linked), degradation product 2 → 2 galactose + keratan sulfate II (core 4-linked), degradation product 3  (lysosome)
   Genes: CTSA and GALNS and GLB1 and NEU1

74. glucosamine (N-acetyl)-6-sulfatase, EC 3.1.6.14
   H2O + keratan sulfate II (core 4-linked), degradation product 3 → H+ + keratan sulfate II (core 4-linked), degradation product 4 + sulfate  (lysosome)
   Genes: GNS

75. beta-N-acetylhexosaminidase (keratan sulfate II), EC 3.2.1.52
   2 H2O + keratan sulfate II (core 4-linked), degradation product 4 → keratan sulfate II (core 2-linked), degradation product 5 + 2 N-acetylglucosamine  (lysosome)
   Genes: HEXB or HEXD or HEXA

76. beta-N-acetylhexosaminidase (keratan sulfate II), EC 3.2.1.52
   3 H2O + keratan sulfate II (core 4-linked), degradation product 3 → H+ + keratan sulfate II (core 2-linked), degradation product 5 + 2 N-acetylglucosamine + sulfate  (lysosome)
   Genes: HEXB or HEXD or HEXA